AGORA2 Streptococcus agalactiae MRI Z1 199: Inositol phosphate metabolism
Organism: Streptococcus agalactiae MRI Z1 199
6 reactions and 5 genes.

- ATP + myo-inositol 1,3,4,6-tetrakisphosphate(8-) -> ADP + proton + myo-inositol 1,3,4,5,6-pentakisphosphate(10-) in the cytosol. ATP:1D-Myo-Inositol-1, 3, 4, 6-Tetrakisphosphate 5-Phosphotransferase (EC 2.7.1.140), encoded by WP_000604238.1 or SAG0112_RS113180.
- Water + myo-inositol hexakisphosphate(12-) <-> myo-inositol 1,3,4,5,6-pentakisphosphate(10-) + hydrogenphosphate in the cytosol. myo-Inositol-hexakisphosphate 6-phosphohydrolase, encoded by SAG0112_RS112735.
- Water + 1D-myo-inositol 1-phosphate(2-) -> myo-inositol + hydrogenphosphate in the cytosol. Myo-Inositol 1-Phosphatase (EC 3.1.3.25), encoded by SAG0112_RS111160.
- Water + 1D-myo-inositol 3-phosphate(2-) -> myo-inositol + hydrogenphosphate in the cytosol. Myo-Inositol 3-Phosphatase (EC 3.1.3.25), encoded by SAG0112_RS111160.
- Water + 1D-myo-inositol 4-phosphate(2-) -> myo-inositol + hydrogenphosphate in the cytosol. Myo-Inositol 4-Phosphatase (EC 3.1.3.25), encoded by SAG0112_RS111160.
- ATP + 1-phosphatidyl-1D-myo-inositol 4-phosphate(3-) <-> ADP + proton + phosphatidylinositol 4,5-bisphosphate in the cytosol. ATP:1-phosphatidyl-1D-myo-inositol-4-phosphate 5-phosphotransferase, encoded by QOR44_RS03075.

Genes: WP_000604238.1, SAG0112_RS113180, SAG0112_RS111160, SAG0112_RS112735, QOR44_RS03075